bin58.mdl (vicru93/Community-scale-metabolic-modelling-in-AD): methanofuran biosynthesis
Organism: an organism or community that the file does not name
6 reactions.
The model file names no subsystems; reactions are grouped by the subsystem or pathway that their identifiers have in BiGG, VMH, KEGG or MetaCyc, so a group may be only a fragment of its pathway.

- 2 Glyceraldehyde3-phosphate → (4-formyl-2-furyl)methyl phosphate + 2 H2O + Phosphate in the cytosol. rxn43971_c0 (EC 4.2.3.153), no gene assigned. Rhea 43537; MetaNetX MNXR114244.
- L-Alanine + (4-formyl-2-furyl)methyl phosphate → 2-methylamine-furan phosphate + Pyruvate in the cytosol. rxn47122_c0 (EC 2.6.1.108), no gene assigned. Rhea 43565; MetaNetX MNXR114341.
- ATP + H+ + 2-methylamine-furan phosphate → 5-(aminomethyl)-3-furanmethanol diphosphate + ADP in the cytosol. rxn48557_c0 (EC 2.7.4.31), no gene assigned. Rhea 47837; MetaNetX MNXR114342.
- (2S)-2-azaniumyl-5-{[2-(4-hydroxyphenyl)ethyl]amino}-5-oxopentanoate + 5-(aminomethyl)-3-furanmethanol diphosphate → PPi + H+ + (2S)-2-azaniumyl-5-{[2-(4-{[5-(azaniumylmethyl)furan-3-yl]methoxy}phenyl)ethyl]amino}-5-oxopentanoate in the cytosol. rxn41725_c0 (EC 2.5.1.131), no gene assigned. Rhea 47841; MetaNetX MNXR114343.
- (2S)-2-azaniumyl-5-{[2-(4-{[5-(azaniumylmethyl)furan-3-yl]methoxy}phenyl)ethyl]amino}-5-oxopentanoate + 2 L-Glutamate → 2 H2O + methanofuran b in the cytosol. rxn42902_c0, no gene assigned. MetaNetX MNXR119732.
- ATP + L-Glutamate + Tyramine → (2S)-2-azaniumyl-5-{[2-(4-hydroxyphenyl)ethyl]amino}-5-oxopentanoate + ADP + Phosphate + H+ in the cytosol. rxn47516_c0 (EC 6.3.4.24), no gene assigned. Rhea 43545; MetaNetX MNXR114214.